Transport of unknown mechanism in an organism or community that the file does not name
Subsystem of 459_or_mb1_mdr_rdr_dp_mb2_lib_bz_fix (JorgeAEP/JorgeEspejel_MasterThesis), a genome-scale metabolic model of an organism or community that the file does not name. It holds 4 reactions.
The model file names no subsystems; reactions are grouped by the subsystem or pathway that their identifiers have in BiGG, VMH, KEGG or MetaCyc, so a group may be only a fragment of its pathway.

- Acetamide [extracellular space] => Acetamide [cytosol]. Acetamide transport, extracellular, no gene assigned.
- Biotin [cytosol] <=> Biotin [extracellular space]. Release of biotin across the basolatral membrane, no gene assigned.
- 2,3-diaminopropionate [extracellular space] => 2,3-diaminopropionate [cytosol]. D23APt, no gene assigned.
- 2,3-Dihydroxybenzoate [cytosol] + H+ [cytosol] => 2,3-dihydroxybenzoate [extracellular space]. DH23t, no gene assigned.